One subsystem of AGORA2 Escherichia coli P0305260 13, a genome-scale metabolic model of Escherichia coli P0305260 13, version 2.01: 20 reactions and 10 genes.

- adenosyl-cobyric acid + 1-Aminopropan-2-ol + ATP → Adenosyl cobinamide + ADP + H+ + phosphate in the cytosol. adenosylcobinamide-phosphate synthase (EC 6.3.1.10), encoded by 1116087.3.1279.peg. MetaNetX MNXR81553.
- Adenosyl cobinamide + ATP → Adenosyl cobinamide phosphate + ADP + H+ in the cytosol. Adenosyl cobinamide kinase (EC 2.7.1.156), encoded by ECP030526013_RS11045. MetaNetX MNXR81559.
- Adenosyl cobinamide phosphate + GTP + H+ → Adenosine-GDP-cobinamide + Diphosphate in the cytosol. Adenosyl cobinamide phosphate guanyltransferase (EC 2.7.1.156), encoded by 1116087.3.2164_35.peg. MetaNetX MNXR356.
- Adenosine-GDP-cobinamide + N1-(alpha-D-ribosyl)-5,6-dimethylbenzimidazole → Adenosylcobalamin + GMP + H+ in the cytosol. Adenosylcobalamin 5-phosphate synthase (EC 3.1.3.73), encoded by 1116087.3.2163_37.peg. MetaNetX MNXR81563.
- ATP + Cob(I)alamin + H+ ⇌ Adenosylcobalamin + triphosphate(5-) in the cytosol. cob(I)alamin adenosyltransferase (EC 2.5.1.17), no gene assigned. MetaNetX MNXR81874.
- ATP + Cobinamide + H+ ⇌ Adenosyl cobinamide + triphosphate(5-) in the cytosol. Cobinamide adenyltransferase (EC 2.5.1.17), encoded by ECP030526013_RS07290. MetaNetX MNXR81868.
- Adenosyl cobinamide + GTP → Adenosyl cobinamide phosphate + GDP + H+ in the cytosol. Adenosyl cobinamide kinase (GTP) (EC 2.7.1.156), encoded by ECP030526013_RS11045. MetaNetX MNXR85460.
- adenosyl-cobyric acid + D-1-Aminopropan-2-ol O-phosphate + ATP → Adenosyl cobinamide phosphate + ADP + H+ + phosphate in the cytosol. adenosylcobinamide-phosphate synthase (EC 6.3.1.10), encoded by 1116087.3.1279.peg. MetaNetX MNXR469.
- S-Adenosyl-L-methionine + cobalt-precorrin 4 → S-Adenosyl-L-homocysteine + cobalt-precorrin 5 + H+ in the cytosol. precorrin-4 C11-methyltransferase (EC 2.1.1.133), no gene assigned. MetaNetX MNXR68568.
- S-Adenosyl-L-methionine + Precorrin 1 ⇌ S-Adenosyl-L-homocysteine + dihydrosirohydrochlorin in the cytosol. S adenosyl L methionine precorrin 1 C methyltransferase, encoded by ECP030526013_RS18050. MetaNetX MNXR6043.
- S-Adenosyl-L-methionine + Uroporphyrinogen III ⇌ S-Adenosyl-L-homocysteine + H+ + Precorrin 1 in the cytosol. S adenosyl L methionine uroporphyrinogen III C methyltransferase, encoded by ECP030526013_RS18050. MetaNetX MNXR5475.
- dihydrosirohydrochlorin + NAD+ → H+ + NADH + sirohydrochlorin in the cytosol. sirohydrochlorin dehydrogenase (NAD) (EC 1.3.1.76, 2.1.1.107), encoded by 1116087.3.3575_1.peg or 1116087.3.3575_1.peg. MetaNetX MNXR69898.
- Fe2+ + sirohydrochlorin → 3 H+ + Siroheme in the cytosol. sirohydrochlorin ferrochelatase (EC 2.1.1.107, 1.3.1.76, 4.99.1.4), encoded by ECP030526013_RS18050. MetaNetX MNXR69900.
- S-Adenosyl-L-methionine + cobalt-precorrin 5 + H2O → Acetaldehyde + S-Adenosyl-L-homocysteine + cobalt-precorrin 6 + H+ in the cytosol. precorrin-5 C1-methyltransferase (EC 2.1.1.-), no gene assigned. MetaNetX MNXR68569.
- 2 S-Adenosyl-L-methionine + Coproporphyrinogen III → 2 CO2 + 2 5-Deoxyadenosine + 2 L-methionine + Protoporphyrinogen IX in the cytosol. Oxygen Independent coproporphyrinogen-III oxidase (EC 1.3.99.22), no gene assigned. MetaNetX MNXR1273.
- 3 Fumarate + Protoporphyrinogen IX → Protoporphyrin + 3 Succinate in the cytosol. protoporphyrinogen oxidase (anaerobic) (EC 1.3.3.4), encoded by ECP030526013_RS20735. MetaNetX MNXR69778.
- 2 Cob(II)yrinate a,c diamide + NADH → 2 Cob(I)yrinate a,c diamide + H+ + NAD+ in the cytosol. cob(II)yrinic acid a,c-diamide reductase (EC 1.16.8.1), no gene assigned. MetaNetX MNXR71302.
- ATP + Cob(I)yrinate a,c diamide + H+ → Adenosyl cobyrinate diamide + triphosphate(5-) in the cytosol. cob(I)yrinic acid a,c-diamide adenosyltransferase (EC 2.5.1.17), encoded by 1116087.3.1426_29.peg. MetaNetX MNXR82082.
- ATP + L-threonine → ADP + H+ + L-Threonine O-3-phosphate in the cytosol. L threonine kinase (EC 2.7.1.177), no gene assigned. MetaNetX MNXR27465.
- N1-(5-Phospho-alpha-D-ribosyl)-5,6-dimethylbenzimidazole + H2O → phosphate + N1-(alpha-D-ribosyl)-5,6-dimethylbenzimidazole in the cytosol. alpha-ribazole 5-phosphate phosphatase (EC 3.1.3.-), encoded by ECP030526013_RS03355. MetaNetX MNXR4671.

Subsystem: Vitamin B12 metabolism